Cardiolipin Biosynthesis CL(16:0/i-16:0/17:0/20:0) (SMP0437585)

Organism: Homo sapiens
Category: Metabolic

Summary
Cardiolipin (CL) is an important component of the inner mitochondrial membrane where it constitutes about 20% of the total lipid composition. It is essential for the optimal function of numerous enzymes that are involved in mitochondrial energy metabolism (Wikipedia). Cardiolipin biosynthesis occurs mainly in the mitochondria, but there also exists an alternative synthesis route for CDP-diacylglycerol that takes place in the endoplasmic reticulum. This second route may supplement this pathway. All membrane-localized enzymes are coloured dark green in the image. First, dihydroxyacetone phosphate (or glycerone phosphate) from glycolysis is used by the cytosolic enzyme glycerol-3-phosphate dehydrogenase [NAD(+)] to synthesize sn-glycerol 3-phosphate. Second, the mitochondrial outer membrane enzyme glycerol-3-phosphate acyltransferase esterifies an acyl-group to the sn-1 position of sn-glycerol 3-phosphate to form 1-acyl-sn-glycerol 3-phosphate (lysophosphatidic acid or LPA). Third, the enzyme 1-acyl-sn-glycerol-3-phosphate acyltransferase converts LPA into phosphatidic acid (PA or 1,2-diacyl-sn-glycerol 3-phosphate) by esterifying an acyl-group to the sn-2 position of the glycerol backbone. PA is then transferred to the inner mitochondrial membrane to continue cardiolipin synthesis. Fourth, magnesium-dependent phosphatidate cytidylyltransferase catalyzes the conversion of PA into CDP-diacylglycerol. Fifth, CDP-diacylglycerol--glycerol-3-phosphate 3-phosphatidyltransferase synthesizes phosphatidylglycerophosphate (PGP). Sixth, phosphatidylglycerophosphatase and protein-tyrosine phosphatase dephosphorylates PGP to form phosphatidylglycerol (PG). Last, cardiolipin synthase catalyzes the synthesis of cardiolipin by transferring a phosphatidyl group from a second CDP-diacylglycerol to PG. It requires a divalent metal cation cofactor.

Reactions among these elements
1. Dihydroxyacetone phosphate + NADH => Glycerol 3-phosphate + NAD; catalysed by Glycerol-3-phosphate dehydrogenase [NAD(+)], cytoplasmic (GPD1)

Proteins
Glycerol-3-phosphate dehydrogenase [NAD(+)], cytoplasmic (GPD1, P21695); 1-Acyl-sn-glycerol-3-phosphate acyltransferase epsilon (AGPAT5, Q9NUQ2); Phosphatidate cytidylyltransferase 2 (CDS2, O95674); CDP-diacylglycerol--glycerol-3-phosphate 3-phosphatidyltransferase, mitochondrial (PGS1, Q32NB8); Phosphatidylglycerophosphatase and protein-tyrosine phosphatase 1 (PTPMT1, Q8WUK0); Cardiolipin synthase (CRLS1, Q9UJA2); Glycerol-3-phosphate acyltransferase

Genes in the diagram
GPAM

Metabolites
Coenzyme A; Cytidine monophosphate; Cytidine triphosphate; Dihydroxyacetone phosphate; Glycerol 3-phosphate; Hydrogen Ion; Isohexadecanoyl-CoA; LysoPA(16:0/0:0); NAD; NADH; PG(16:0/16:0); Phosphate; Pyrophosphate; Water

References
PMID 16678169, PMID 21173190, PMID 22409430, PMID 16460752, PMID 24549054, PMID 7772607, PMID 14702039, PMID 17974005